One subsystem of 207340.11 (emmamglass/ProbioticsAndWomensHealth), a genome-scale metabolic model of Roseomonas mucosa: 17 reactions and 27 genes.
The model file names no subsystems; reactions are grouped by the subsystem or pathway that their identifiers have in BiGG, VMH, KEGG or MetaCyc, so a group may be only a fragment of its pathway.
Gene identifiers with a prefix, such as sufl:FIL70_14010, appear to be sequence matches in KEGG and can belong to other species.

1. 2-Aminomuconate Aminohydrolase, EC 3.5.99.5
   o-Aminomuconate + H2O => NH3 + 4-Oxalocrotonate  (cytosol)
   Genes: sufl:FIL70_14010 or actw:F7P10_40035 or drg:H9K76_22890

2. Hydorogen-peroxide:hydrogen-peroxide oxidoreductase, EC 1.11.1.21, 1.11.1.6
   2 3-Hydroxyanthranilate + 4 O2 => 2 O2- + Cinnavalininate + 2 H2O2 + 2 H+  (cytosol)
   Genes: ros:CTJ15_07260 or rmuc:FOB66_06305 or rmuc:FOB66_21975 or sauo:BV401_39280 or hda:BB347_06100

3. 2-Oxoadipate Dehydrogenase Complex, EC 1.2.4.2, 1.8.1.4, 2.3.1.61
   NAD + CoA + 2-Oxoadipate <=> Glutaryl-CoA + NADH + CO2  (cytosol)
   Genes: ros:CTJ15_14715

4. Indole-3-acetamide hydro-lyase, EC 4.2.1.84
   Indole-3-acetamide <=> H2O + 3-Indoleacetonitrile  (cytosol)
   Genes: rgi:RGI145_12630 or ros:CTJ15_04900 or ros:CTJ15_04890

5. 3-Indoleacetonitrile aminohydrolase, EC 3.5.5.1
   3-Indoleacetonitrile + 2 H2O <=> Indoleacetate + NH3  (cytosol)
   Genes: dar:Daro_3329

6. Indole-3-acetaldehyde:NAD+ oxidoreductase, EC 1.2.1.3
   Indoleacetaldehyde + H2O + NAD <=> NADH + 2 H+ + Indoleacetate  (cytosol)
   Genes: sld:T261_0279 or fsy:FsymDg_1887 or rmuc:FOB66_04205

7. L-tryptophan:oxygen 2,3-oxidoreductase (decyclizing), EC 1.13.11.11, 1.13.11.52
   O2 + L-Tryptophan => N-Formylkynurenine  (cytosol)
   Genes: rmuc:FOB66_21880

8. Arylformamidase, EC 3.5.1.9
   H2O + N-Formylkynurenine <=> L-Kynurenine + Formate + H+  (cytosol)
   Genes: rmuc:FOB66_21885

9. Aryl-formylamine amidohydrolase, EC 3.5.1.9
   5-Hydroxy-N-formylkynurenine + H2O <=> 5-Hydroxykynurenine + Formate + H+  (cytosol)
   Genes: rmuc:FOB66_21885

10. N-Formylanthranilate amidohydrolase, EC 3.5.1.9
   Formylanthranilate + H2O <=> Formate + H+ + Anthranilate  (cytosol)
   Genes: rmuc:FOB66_21885

11. Indole Acetamide Hydrolase, EC 3.5.1.4
   H2O + Indole-3-acetamide => NH3 + Indoleacetate  (cytosol)
   Genes: ros:CTJ15_11535 or vei:Veis_0353 or rmuc:FOB66_07675 or rmuc:FOB66_03065 or rmuc:FOB66_20310 or lagg:B0E33_10030 or mvq:MYVA_1393

12. 3-Hydroxyanthranilate:oxygen 3,4-oxidoreductase (decyclizing), EC 1.13.11.6
   O2 + 3-Hydroxyanthranilate => 2-Amino-3-carboxymuconate semialdehyde  (cytosol)
   Genes: alti:ALE3EI_1018

13. Tryptamine:Oxygen Oxidoreductase(Deaminating), EC 1.4.3.22, 1.4.3.4, 1.4.3.6
   Tryptamine + H2O + O2 => NH3 + H2O2 + Indoleacetaldehyde  (cytosol)
   Genes: rgi:RGI145_14215

14. Serotonin Oxidase, EC 1.4.3.4
   Serotonin + H2O + O2 => NH3 + H2O2 + 5-Hydroxyindoleacetaldehyde  (cytosol)
   Genes: rgi:RGI145_14215

15. 5-Hydroxyindoleacetaldehyde:NAD+ oxidoreductase, EC 1.2.1.3
   5-Hydroxyindoleacetaldehyde + H2O + NAD <=> 5-Hydroxyindoleacetate + NADH + 2 H+  (cytosol)
   Genes: sld:T261_0279 or fsy:FsymDg_1887 or rmuc:FOB66_04205

16. 3-Hydroxykynurenamine:Oxygen Oxidoreductase(Deaminating)(Flavin-Containing), EC 1.4.3.4
   3-Hydroxykynurenamine + O2 => Quinoline-4,8-diol + NH3 + H2O2  (cytosol)
   Genes: rgi:RGI145_14215

17. 5-Hydroxykynurenamine:Oxygen Oxidoreductase(Deaminating)(Flavin-Containing), EC 1.4.3.4
   5-Hydroxykynurenamine + O2 => Quinoline-4,6-diol + NH3 + H2O2  (cytosol)
   Genes: rgi:RGI145_14215

Genes: sufl:FIL70_14010, actw:F7P10_40035, drg:H9K76_22890, dar:Daro_3329, ros:CTJ15_07260, rmuc:FOB66_06305, rmuc:FOB66_21975, sauo:BV401_39280, hda:BB347_06100, ros:CTJ15_14715, sld:T261_0279, fsy:FsymDg_1887, rmuc:FOB66_04205, rgi:RGI145_12630, ros:CTJ15_04900, ros:CTJ15_04890, rmuc:FOB66_21880, ros:CTJ15_11535, vei:Veis_0353, rmuc:FOB66_07675, rmuc:FOB66_03065, rmuc:FOB66_20310, lagg:B0E33_10030, mvq:MYVA_1393, alti:ALE3EI_1018, rgi:RGI145_14215, rmuc:FOB66_21885

Subsystem: Tryptophan metabolism